A KEGG organism pathway
Organism: Sphingobium sp. AntQ-1 (Prokaryotes > Bacteria > Alphaproteobacteria > Sphingobium)
Derived from the reference map by orthology, which does not show that the pathway is active here.
Only part of this genome's gene assignments is listed here.

Reaction sequence 1
(1) D-Glucose 1-phosphate => UDP-glucose. UTP + D-Glucose 1-phosphate <=> Diphosphate + UDP-glucose (R00289, EC 2.7.7.9). Catalysed by UTP--glucose-1-phosphate uridylyltransferase: gtaB (sphantq_01876).
(2) UDP-glucose => Amylose. UDP-glucose + Amylose <=> UDP + Amylose (R00292, EC 2.4.1.11). Catalysed by glycogen synthase: mshA_3 (sphantq_02383).
(3) From the substrate of step 1: D-Glucose 1-phosphate => ADP-glucose. ATP + D-Glucose 1-phosphate <=> Diphosphate + ADP-glucose (R00948, EC 2.7.7.27). Catalysed by glucose-1-phosphate adenylyltransferase: glgC (sphantq_00264).
(4) ADP-glucose => Amylose. ADP-glucose + Amylose <=> ADP + Amylose (R02421, EC 2.4.1.21). Catalysed by starch synthase: glgA1 (sphantq_00263).
(5) Amylose <=> Starch (R02110, EC 2.4.1.18). Catalysed by 1,4-alpha-glucan branching enzyme: glgB (sphantq_00265).

Reaction sequence 2
(1) Starch => D-Glucose 1-phosphate. Starch + Orthophosphate <=> Amylose + D-Glucose 1-phosphate (R02111, EC 2.4.1.1). Catalysed by glycogen phosphorylase: malP (sphantq_00266); glycogen debranching enzyme: glgX (sphantq_00262).
(2) D-Glucose 1-phosphate <=> D-Glucose 6-phosphate (R08639, EC 5.4.2.2). Catalysed by phosphoglucomutase: pgm (sphantq_00131).

Further reactions
* D-Glucose => D-Glucose 6-phosphate. ATP + D-Glucose <=> ADP + D-Glucose 6-phosphate (R00299, EC 2.7.1.2). Catalysed by glucokinase: glk (sphantq_03067).
* alpha,alpha-Trehalose => D-Glucose. alpha,alpha-Trehalose + H2O <=> 2 D-Glucose (R00010, EC 3.2.1.28). Catalysed by alpha,alpha-trehalase: treA (sphantq_02616).
* D-Glucose 6-phosphate <=> D-Fructose 6-phosphate (R00771, EC 5.3.1.9). Catalysed by glucose-6-phosphate isomerase: pgi (sphantq_00061).
* UDP-glucose + D-Glucose 6-phosphate => alpha,alpha'-Trehalose 6-phosphate. UDP-glucose + alpha-D-Glucose 6-phosphate <=> UDP + alpha,alpha'-Trehalose 6-phosphate (R02737, EC 2.4.1.15). Catalysed by trehalose 6-phosphate synthase: otsA (sphantq_03669).
* alpha,alpha'-Trehalose 6-phosphate => alpha,alpha-Trehalose. alpha,alpha'-Trehalose 6-phosphate + H2O <=> alpha,alpha-Trehalose + Orthophosphate (R02778, EC 3.1.3.12). Catalysed by trehalose 6-phosphate phosphatase: otsB (sphantq_03667).
* Cellobiose => D-Glucose. Cellobiose + H2O <=> 2 D-Glucose (R00306, EC 3.2.1.21). Catalysed by beta-glucosidase: sphantq_01372, sphantq_03225; beta-glucosidase: bglA (sphantq_00964), gghA (sphantq_03748).
* Cellodextrin => Cellobiose + D-Glucose. Cellodextrin + (n-2) H2O <=> (n-2) D-Glucose + Cellobiose (R02887, EC 3.2.1.21). Catalysed by beta-glucosidase: sphantq_01372, sphantq_03225; beta-glucosidase: bglA, gghA.
* Starch <=> Dextrin + Maltose (R02112, EC 3.2.1.1). Catalysed by alpha-amylase: amyA (sphantq_03378).
* Maltose => D-Glucose. Maltose + H2O <=> 2 D-Glucose (R00028, EC 3.2.1.20). Catalysed by alpha-glucosidase: malL (sphantq_04388), susB (sphantq_04389).
* Maltodextrin => Maltose. Maltodextrin + H2O <=> Maltose (R11262, EC 3.2.1.1). Catalysed by alpha-amylase: amyA.
* Sucrose => D-Glucose + D-Fructose. Sucrose + H2O <=> D-Fructose + D-Glucose (R00801, EC 3.2.1.20). Catalysed by alpha-glucosidase: malL, susB.
* D-Fructose => D-Fructose 6-phosphate. ATP + D-Fructose <=> ADP + D-Fructose 6-phosphate (R00760, EC 2.7.1.4). Catalysed by fructokinase: gmuE (sphantq_03765).
* beta-D-Glucoside => D-Glucose. beta-D-Glucoside + H2O <=> D-Glucose + ROH (R03527, EC 3.2.1.21). Catalysed by beta-glucosidase: sphantq_01372, sphantq_03225; beta-glucosidase: bglA, gghA.

This pathway is Starch and sucrose metabolism - Sphingobium sp. AntQ-1.
KEGG pathway spag00500
Class: Metabolism > Carbohydrate metabolism

Modules complete in this genome
* Glycogen biosynthesis, glucose-1P => glycogen/starch (M00854)
